Lactobacillus brevis strain HF01 (Tjmoutinho/Lactobacillus): Fatty Acid Degradation
Organism: Levilactobacillus brevis
3 reactions and 6 genes.
The model file names no subsystems; reactions are grouped by the subsystem or pathway that their identifiers have in BiGG, VMH, KEGG or MetaCyc, so a group may be only a fragment of its pathway.

reaction | equation | compartment | EC | gene rule | PMID
(S)-3-Hydroxybutanoyl-CoA:NAD+ oxidoreductase | NAD + (S)-3-Hydroxybutyryl-CoA ⇌ NADH + H+ + Acetoacetyl-CoA | cytosol | 1.1.1.211, 1.1.1.35 | 1580_._131_._peg_._1380 or 1580_._131_._peg_._1380 | -
Acetyl-CoA:acetyl-CoA C-acetyltransferase | 2 Acetyl-CoA ⇌ CoA + Acetoacetyl-CoA | cytosol | 2.3.1.9 | 1580_._131_._peg_._1256 or 1580_._131_._peg_._1256 | -
primary_alcohol:NAD+ oxidoreductase | NAD + 1-Alcohol ⇌ NADH + H+ + RCHO | cytosol | 1.1.1.1, 1.1.1.71 | 1580_._131_._peg_._2205 or 1580_._131_._peg_._2404 or 1580_._131_._peg_._2869 or 1580_._131_._peg_._569 | -

Genes: 1580_._131_._peg_._1380, 1580_._131_._peg_._1256, 1580_._131_._peg_._2205, 1580_._131_._peg_._2404, 1580_._131_._peg_._2869, 1580_._131_._peg_._569